One subsystem of Microbacterium_sp__Leaf320_SEED_model (roschlec/phdproject), a genome-scale metabolic model of Microbacterium sp. Leaf320: 21 reactions and 24 genes.
The model file names no subsystems; reactions are grouped by the subsystem or pathway that their identifiers have in BiGG, VMH, KEGG or MetaCyc, so a group may be only a fragment of its pathway.

1. (2S,3S)-3-hydroxy-2-methylbutanoyl-CoA:NAD+ oxidoreductase, EC 1.1.1.178, 1.1.1.35
   NAD + 2-methyl-3-hydroxy-butyryl-CoA <-> NADH + H+ + 2-Methylacetoacetyl-CoA  (cytosol_0)
   Genes: ((fig|1736334.4.peg.1846 or fig|1736334.4.peg.3553 or fig|1736334.4.peg.693 or fig|1736334.4.peg.196) and unknown gene) or (fig|1736334.4.peg.1846 or fig|1736334.4.peg.3553 or fig|1736334.4.peg.693 or fig|1736334.4.peg.196)

2. acetyl CoA propanoyl CoA 2 C acetyltransferase, EC 2.3.1.16, 2.3.1.9
   Acetyl-CoA + Propionyl-CoA <-> CoA + 2-Methylacetoacetyl-CoA  (cytosol_0)
   Genes: fig|1736334.4.peg.3386 or fig|1736334.4.peg.3554 or fig|1736334.4.peg.668 or fig|1736334.4.peg.1924 or fig|1736334.4.peg.198

3. 2 methylpropanoyl CoA enzyme N6 dihydrolipoyllysine S 2 methylpropanoyltransferase, EC 2.3.1.168
   Dihydrolipoamide + Isobutyryl-CoA <-> CoA + S-(2-Methylpropionyl)-dihydrolipoamide  (cytosol_0)
   Genes: fig|1736334.4.peg.206 or fig|1736334.4.peg.3520

4. rxn07431, EC 1.2.4.4
   Lipoamide + 2-Methyl-1-hydroxypropyl-TPP <-> TPP + S-(2-Methylpropionyl)-dihydrolipoamide  (cytosol_0)
   Genes: fig|1736334.4.peg.208 and fig|1736334.4.peg.207

5. rxn07434, EC 1.2.4.4
   TPP + H+ + 3MOP -> CO2 + 2-Methyl-1-hydroxybutyl-TPP  (cytosol_0)
   Genes: fig|1736334.4.peg.207 and fig|1736334.4.peg.208

6. rxn07435, EC 1.2.4.4
   Lipoamide + 2-Methyl-1-hydroxybutyl-TPP <-> TPP + S-(2-Methylbutanoyl)-dihydrolipoamide-E  (cytosol_0)
   Genes: fig|1736334.4.peg.207 and fig|1736334.4.peg.208

7. rxn07433, EC 1.2.4.4
   Lipoamide + 3-Methyl-1-hydroxybutyl-TPP <-> TPP + S-(3-Methylbutanoyl)-dihydrolipoamide-E  (cytosol_0)
   Genes: fig|1736334.4.peg.207 and fig|1736334.4.peg.208

8. rxn07430, EC 1.2.4.4
   TPP + H+ + 3-Methyl-2-oxobutanoate -> CO2 + 2-Methyl-1-hydroxypropyl-TPP  (cytosol_0)
   Genes: fig|1736334.4.peg.207 and fig|1736334.4.peg.208

9. rxn07432, EC 1.2.4.4
   TPP + H+ + 4MOP -> CO2 + 3-Methyl-1-hydroxybutyl-TPP  (cytosol_0)
   Genes: fig|1736334.4.peg.208 and fig|1736334.4.peg.207

10. 3 methylbutanoyl CoA enzyme N6 dihydrolipoyllysine S 3 methylbutanoyltransferase, EC 2.3.1.168
   Dihydrolipoamide + Isovaleryl-CoA <-> CoA + S-(3-Methylbutanoyl)-dihydrolipoamide-E  (cytosol_0)
   Genes: fig|1736334.4.peg.206 or fig|1736334.4.peg.3520

11. S 2 methylbutanoyl CoA enzyme N6 dihydrolipoyllysine S 2 methylbutanoyltransferase, EC 2.3.1.168
   Dihydrolipoamide + 2-Methylbutyryl-CoA <-> CoA + S-(2-Methylbutanoyl)-dihydrolipoamide-E  (cytosol_0)
   Genes: fig|1736334.4.peg.3520 or fig|1736334.4.peg.206

12. L-Isoleucine:2-oxoglutarate aminotransferase, EC 2.6.1.42
   2-Oxoglutarate + L-Isoleucine <-> L-Glutamate + 3MOP  (cytosol_0)
   Genes: fig|1736334.4.peg.684

13. L-Valine:2-oxoglutarate aminotransferase, EC 2.6.1.42, 2.6.1.6
   2-Oxoglutarate + L-Valine <-> L-Glutamate + 3-Methyl-2-oxobutanoate  (cytosol_0)
   Genes: fig|1736334.4.peg.684

14. L-Leucine:2-oxoglutarate aminotransferase, EC 2.6.1.42, 2.6.1.6, 2.6.1.67
   2-Oxoglutarate + L-Leucine <-> L-Glutamate + 4MOP  (cytosol_0)
   Genes: fig|1736334.4.peg.684

15. (S)-3-Hydroxyisobutyryl-CoA hydro-lyase, EC 4.2.1.17
   H2O + Methacrylyl-CoA <-> (S)-3-Hydroxyisobutyryl-CoA  (cytosol_0)
   Genes: fig|1736334.4.peg.3553 or fig|1736334.4.peg.183 or fig|1736334.4.peg.1931 or fig|1736334.4.peg.197 or fig|1736334.4.peg.15

16. (S)-3-Hydroxyisobutyryl-CoA hydrolase, EC 3.1.2.4
   H2O + (S)-3-Hydroxyisobutyryl-CoA -> CoA + H+ + 3-Hydroxyisobutyrate  (cytosol_0)
   Genes: fig|1736334.4.peg.1834 or fig|1736334.4.peg.1834

17. (2S,3S)-3-Hydroxy-2-methylbutanoyl-CoA hydro-liase, EC 4.2.1.17
   2-methyl-3-hydroxy-butyryl-CoA <-> H2O + Tiglyl-CoA  (cytosol_0)
   Genes: fig|1736334.4.peg.15 or fig|1736334.4.peg.197 or fig|1736334.4.peg.3553 or fig|1736334.4.peg.183 or fig|1736334.4.peg.1931

18. 3-Methylbutanoyl-CoA:(acceptor) 2,3-oxidoreductase, EC 1.3.8.4, 1.3.99.10, 1.3.99.3
   FADH2 + Dimethylacryloyl-CoA -> FAD + H+ + Isovaleryl-CoA  (cytosol_0)
   Genes: fig|1736334.4.peg.824

19. L-Alanine:3-oxopropanoate aminotransferase, EC 2.6.1.18
   L-Alanine + 3-Oxo-2-methylpropanoate <-> Pyruvate + L-3-Amino-isobutyrate  (cytosol_0)
   Genes: fig|1736334.4.peg.3670

20. 3-Methylcrotonoyl-CoA:carbon-dioxide ligase (ADP-forming), EC 6.4.1.4
   ATP + H2CO3 + Dimethylacryloyl-CoA <-> ADP + Phosphate + H+ + 3-Methylglutaconyl-CoA  (cytosol_0)
   Genes: fig|1736334.4.peg.823 or (fig|1736334.4.peg.822 and unknown gene)

21. (2S)-alpha-Leucine 2,3-aminomutase, EC 5.4.3.7
   L-Leucine <-> L-beta-Leucine  (cytosol_0)
   Genes: fig|1736334.4.peg.2469

Genes: fig|1736334.4.peg.208, fig|1736334.4.peg.207, fig|1736334.4.peg.1834, fig|1736334.4.peg.1846, fig|1736334.4.peg.3553, fig|1736334.4.peg.693, fig|1736334.4.peg.196, fig|1736334.4.peg.206, fig|1736334.4.peg.3520, fig|1736334.4.peg.684, fig|1736334.4.peg.183, fig|1736334.4.peg.1931, fig|1736334.4.peg.197, fig|1736334.4.peg.15, fig|1736334.4.peg.824, fig|1736334.4.peg.3670, fig|1736334.4.peg.823, fig|1736334.4.peg.822, fig|1736334.4.peg.2469, fig|1736334.4.peg.3386, fig|1736334.4.peg.3554, fig|1736334.4.peg.668, fig|1736334.4.peg.1924, fig|1736334.4.peg.198

Subsystem: Valine, leucine and isoleucine degradation